Arachidonic acid metabolism in Mus musculus
Subsystem of mCADRE_iMiceBrain (BaloniLab/iMiceBrain), a genome-scale metabolic model of Mus musculus. It holds 10 reactions and 18 genes.

1. Arachidonate 12-Lipoxygenase (RE3036C)
   15S-Hydroperoxyeicosatetraenoate <=> 14,15-Dihete  (cytoplasm)
   Genes: Alox12
   MetaNetX MNXR103778

2. Carbonyl Reductase (NADPH) (RE3470M)
   NADP+ + Leukotriene B4 <=> H+ + NADPH + 5-Oxo-12(S)-Hydroxy-Eicosa-6E,8Z,10E,14Z-Tetraenoate  (mitochondrion)
   Genes: Dhrs4
   MetaNetX MNXR103916

3. Glutathione Peroxidase (HMR_0960)
   5(S)-Hydroperoxyeicosatetraenoic Acid + 2 Reduced Glutathione => H2O + Glutathione Disulfide (Oxidized Glutathione) + 5-Hydroxyeicosatetraenoate  (cytoplasm)
   Genes: Gpx7 or Prdx6 or Gpx8 or Gpx4 or Gpx2 or Gpx6 or Gpx3 or Gpx5 or Gpx1

4. Arachidonate 5-Lipoxygenase (RE3475C)
   Oxygen + 2 5-Hydroxyeicosatetraenoate => 2 5,15-Dihydroxyeicosatetraenoic Acid  (cytoplasm)
   MetaNetX MNXR143346

5. Carbonyl Reductase (NADPH) (RE3476C)
   NADP+ + 5-Hydroxyeicosatetraenoate <=> H+ + NADPH + 5-Oxo-(6E,8Z,11Z,14Z)-Eicosatetraenoic Acid  (cytoplasm)
   Genes: Cbr3 or Cbr1
   MetaNetX MNXR143347

6. Carbonyl Reductase (NADPH) (HMR_0980)
   NADP+ + 5,12-Dihydroxy-6,8,10,14-Eicosatetraenoic Acid <=> H+ + NADPH + 5-Oxo-(6E,8Z,11Z,14Z)-Eicosatetraenoic Acid  (cytoplasm)
   Genes: Dhrs4 or Cbr1 or Cbr3

7. Glutathione Peroxidase (HMR_0963)
   2 Reduced Glutathione + 5(S)-Hydroperoxyeicosatetraenoic Acid => H2O + Glutathione Disulfide (Oxidized Glutathione) + 5-Hydroxyeicosatetraenoate  (mitochondrion)
   Genes: Gpx7 or Prdx6 or Gpx8 or Gpx4 or Gpx2 or Gpx6 or Gpx3 or Gpx5 or Gpx1

8. Carbonyl Reductase (NADPH) (RE3476M)
   NADP+ + 5-Hydroxyeicosatetraenoate <=> H+ + NADPH + 5-Oxo-(6E,8Z,11Z,14Z)-Eicosatetraenoic Acid  (mitochondrion)
   Genes: Dhrs4
   MetaNetX MNXR143347

9. Arachidonate 12-Lipoxygenase (RE3526M)
   Oxygen + 2 5-Oxo-(6E,8Z,11Z,14Z)-Eicosatetraenoic Acid => 2 5-Oxo-12(S)-Hydroxy-Eicosa-6E,8Z,10E,14Z-Tetraenoate  (mitochondrion)
   MetaNetX MNXR103949

10. Leukotriene-B4 20-Monooxygenase (HMR_0981)
   Oxygen + H+ + NADPH + 5,12-Dihydroxy-6,8,10,14-Eicosatetraenoic Acid => H2O + NADP+ + 5,12,20-Trihete  (cytoplasm)
   Genes: Cyp4f40 or Cyp4f39 or Cyp4f18 or Cyp4f15 or Cyp4f13

Genes: Alox12, Dhrs4, Cbr3, Cbr1, Gpx7, Prdx6, Gpx8, Gpx4, Gpx2, Gpx6, Gpx3, Gpx5, Gpx1, Cyp4f40, Cyp4f39, Cyp4f18, Cyp4f15, Cyp4f13